Pathway: Microbial metabolism in diverse environments - Campylobacter jejuni subsp. jejuni 00-6200
KEGG pathway cjw01120
Organism: Campylobacter jejuni subsp. jejuni 00-6200 (Prokaryotes > Bacteria > Campylobacterota > Campylobacter)
Projected from a reference pathway through KEGG orthologs, so not all of it need apply to this organism.
Class: Pathway map

## Pentose phosphate pathway, non-oxidative phase, fructose-6P => ribose-5P (module M00007, complete in this genome)
1. D-Fructose 6-phosphate + D-Glyceraldehyde 3-phosphate <=> D-Erythrose 4-phosphate + D-Xylulose 5-phosphate (R01067, EC 2.2.1.1). Catalysed by transketolase: PJ18_08330.
2. D-Erythrose 4-phosphate + D-Fructose 6-phosphate <=> Sedoheptulose 7-phosphate + D-Glyceraldehyde 3-phosphate. Sedoheptulose 7-phosphate + D-Glyceraldehyde 3-phosphate <=> D-Erythrose 4-phosphate + D-Fructose 6-phosphate (R08575, EC 2.2.1.2). Catalysed by transaldolase: PJ18_01350.
3. Sedoheptulose 7-phosphate + D-Glyceraldehyde 3-phosphate <=> D-Ribose 5-phosphate + D-Xylulose 5-phosphate (R01641, EC 2.2.1.1). Catalysed by transketolase: PJ18_08330.
4. D-Xylulose 5-phosphate <=> D-Ribulose 5-phosphate. D-Ribulose 5-phosphate <=> D-Xylulose 5-phosphate (R01529, EC 5.1.3.1). Catalysed by ribulose-phosphate 3-epimerase: PJ18_02220.
5. D-Ribulose 5-phosphate <=> D-Ribose 5-phosphate. D-Ribose 5-phosphate <=> D-Ribulose 5-phosphate (R01056, EC 5.3.1.6). Catalysed by ribose 5-phosphate isomerase B: PJ18_04540.

## Dissimilatory nitrate reduction, nitrate => ammonia (module M00530, complete in this genome)
1. Nitrate => Nitrite. Nitrite + Acceptor + H2O <=> Nitrate + Reduced acceptor (R00798, EC 1.7.99.-). Catalysed by nitrate reductase (cytochrome): PJ18_03845; nitrate reductase (cytochrome), electron transfer subunit: PJ18_03860. Alternatively: 2 Ferrocytochrome + Nitrate <=> 2 Ferricytochrome + Nitrite + H2O (R03071, EC 1.9.6.1). Catalysed by nitrate reductase (cytochrome): PJ18_03845.
2. Nitrite <=> Ammonia. Ammonia + 2 H2O + 6 Ferricytochrome c <=> Nitrite + 6 Ferrocytochrome c + 6 H+ (R05712, EC 1.7.2.2). Catalysed by nitrite reductase (cytochrome c-552): PJ18_06970; cytochrome c nitrite reductase small subunit: PJ18_06975.

## Phosphate acetyltransferase-acetate kinase pathway, acetyl-CoA => acetate (module M00579, complete in this genome)
1. Acetyl-CoA <=> Acetyl phosphate. Acetyl-CoA + Orthophosphate <=> CoA + Acetyl phosphate (R00230, EC 2.3.1.8). Catalysed by phosphate acetyltransferase: PJ18_03400.
2. Acetyl phosphate <=> Acetate. ATP + Acetate <=> ADP + Acetyl phosphate (R00315, EC 2.7.2.1). Catalysed by acetate kinase: PJ18_03405.

## Reductive citrate cycle (Arnon-Buchanan cycle) (module M00173, partly present)
1. Acetyl-CoA <=> Pyruvate. 2 Reduced ferredoxin + Acetyl-CoA + CO2 + 2 H+ <=> 2 Oxidized ferredoxin + Pyruvate + CoA (R01196, EC 1.2.7.1, 1.2.7.11). Catalysed by 2-oxoglutarate/2-oxoacid ferredoxin oxidoreductase subunit alpha: PJ18_02665; 2-oxoglutarate/2-oxoacid ferredoxin oxidoreductase subunit beta: PJ18_02670; pyruvate-ferredoxin/flavodoxin oxidoreductase: PJ18_07500. Alternatively: Pyruvate + CoA + Oxidized flavodoxin <=> Acetyl-CoA + CO2 + Reduced flavodoxin (R10866, EC 1.2.8.1). Catalysed by pyruvate-ferredoxin/flavodoxin oxidoreductase: PJ18_07500.
2. Pyruvate <=> Phosphoenolpyruvate. Reaction R00199 or R00206. No gene is listed for this step.
3. Phosphoenolpyruvate <=> Oxaloacetate. Reaction R00345. No gene is listed for this step.
Alternative to steps 2-3: Pyruvate <=> Oxaloacetate. ATP + Pyruvate + HCO3- <=> ADP + Orthophosphate + Oxaloacetate (R00344, EC 6.4.1.1). Catalysed by pyruvate carboxylase subunit A: PJ18_05135; pyruvate carboxylase subunit B: PJ18_04580.
4. Oxaloacetate <=> (S)-Malate. (S)-Malate + NAD+ <=> Oxaloacetate + NADH + H+ (R00342, EC 1.1.1.37). Catalysed by malate dehydrogenase: PJ18_02645.
5. (S)-Malate <=> Fumarate. (S)-Malate <=> Fumarate + H2O (R01082, EC 4.2.1.2). Catalysed by fumarate hydratase, class II: fumC (PJ18_07000).
6. Fumarate <=> Succinate. Quinone + Succinate <=> Hydroquinone + Fumarate (R02164, EC 1.3.5.1). Catalysed by succinate dehydrogenase flavoprotein subunit: PJ18_01990; succinate dehydrogenase iron-sulfur subunit: PJ18_02165; succinate dehydrogenase cytochrome b subunit: PJ18_02170; succinate dehydrogenase iron-sulfur subunit: frdB (PJ18_01995); succinate dehydrogenase subunit C: PJ18_01985.
7. Succinate <=> Succinyl-CoA. ATP + Succinate + CoA <=> ADP + Orthophosphate + Succinyl-CoA (R00405, EC 6.2.1.5). Catalysed by succinyl-CoA synthetase alpha subunit: PJ18_02655; succinyl-CoA synthetase beta subunit: sucC (PJ18_02650).
8. Succinyl-CoA <=> 2-Oxoglutarate. 2 Reduced ferredoxin + Succinyl-CoA + CO2 + 2 H+ <=> 2 Oxidized ferredoxin + 2-Oxoglutarate + CoA (R01197, EC 1.2.7.11, 1.2.7.3). Catalysed by 2-oxoglutarate/2-oxoacid ferredoxin oxidoreductase subunit alpha: PJ18_02665; 2-oxoglutarate/2-oxoacid ferredoxin oxidoreductase subunit beta: PJ18_02670; 2-oxoglutarate ferredoxin oxidoreductase subunit delta: oorD (PJ18_02660); 2-oxoglutarate ferredoxin oxidoreductase subunit gamma: oorC (PJ18_02675).
9. 2-Oxoglutarate <=> Isocitrate. Isocitrate + NADP+ <=> 2-Oxoglutarate + CO2 + NADPH + H+ (R00267, EC 1.1.1.42). Catalysed by isocitrate dehydrogenase: PJ18_02640.
10. Isocitrate <=> cis-Aconitate. Isocitrate <=> cis-Aconitate + H2O (R01900, EC 4.2.1.3). Catalysed by aconitate hydratase 2 / 2-methylisocitrate dehydratase: PJ18_04115.
11. cis-Aconitate <=> Citrate. Citrate <=> cis-Aconitate + H2O (R01325, EC 4.2.1.3). Catalysed by aconitate hydratase 2 / 2-methylisocitrate dehydratase: PJ18_04115.
12. Citrate <=> (3S)-Citryl-CoA. Reaction R01322. No gene is listed for this step.
13. (3S)-Citryl-CoA <=> Oxaloacetate + Acetyl-CoA. Reaction R00354. No gene is listed for this step.

## Reductive pentose phosphate cycle (Calvin cycle) (module M00165, partly present)
1. CO2 + D-Ribulose 1,5-bisphosphate <=> 3-Phospho-D-glycerate. Reaction R00024. No gene is listed for this step.
2. 3-Phospho-D-glycerate <=> 3-Phospho-D-glyceroyl phosphate. ATP + 3-Phospho-D-glycerate <=> ADP + 3-Phospho-D-glyceroyl phosphate (R01512, EC 2.7.2.3). Catalysed by phosphoglycerate kinase: pgk (PJ18_07165).
3. 3-Phospho-D-glyceroyl phosphate <=> D-Glyceraldehyde 3-phosphate. D-Glyceraldehyde 3-phosphate + Orthophosphate + NAD+ <=> 3-Phospho-D-glyceroyl phosphate + NADH + H+ (R01061, EC 1.2.1.12). Catalysed by glyceraldehyde 3-phosphate dehydrogenase (phosphorylating): PJ18_07170.
4. D-Glyceraldehyde 3-phosphate <=> Glycerone phosphate (R01015, EC 5.3.1.1). Catalysed by triosephosphate isomerase (TIM): PJ18_07160.
5. D-Glyceraldehyde 3-phosphate + Glycerone phosphate <=> D-Fructose 1,6-bisphosphate. D-Fructose 1,6-bisphosphate <=> Glycerone phosphate + D-Glyceraldehyde 3-phosphate (R01068, EC 4.1.2.13). Catalysed by fructose-bisphosphate aldolase, class II: PJ18_02985.
6. D-Fructose 1,6-bisphosphate <=> D-Fructose 6-phosphate. D-Fructose 1,6-bisphosphate + H2O <=> D-Fructose 6-phosphate + Orthophosphate (R00762, EC 3.1.3.11). Catalysed by fructose-1,6-bisphosphatase I: PJ18_04140.
7. D-Fructose 6-phosphate + D-Glyceraldehyde 3-phosphate <=> D-Erythrose 4-phosphate + D-Xylulose 5-phosphate. Reaction R01067 (PJ18_08330), as in step 1 of module M00007.
8. D-Erythrose 4-phosphate + Glycerone phosphate <=> Sedoheptulose 1,7-bisphosphate. Sedoheptulose 1,7-bisphosphate <=> Glycerone phosphate + D-Erythrose 4-phosphate (R01829, EC 4.1.2.13). Catalysed by fructose-bisphosphate aldolase, class II: PJ18_02985.
9. From the product of step 7: D-Erythrose 4-phosphate + D-Fructose 6-phosphate <=> Sedoheptulose 7-phosphate + D-Glyceraldehyde 3-phosphate. Reaction R08575 (PJ18_01350), as in step 2 of module M00007.
10. From the product of step 8: Sedoheptulose 1,7-bisphosphate <=> Sedoheptulose 7-phosphate. Reaction R01845. No gene is listed for this step.
11. Sedoheptulose 7-phosphate + D-Glyceraldehyde 3-phosphate <=> D-Ribose 5-phosphate + D-Xylulose 5-phosphate. Reaction R01641 (PJ18_08330), as in step 3 of module M00007.
12. D-Ribose 5-phosphate <=> D-Ribulose 5-phosphate. Reaction R01056 (PJ18_04540), as in step 5 of module M00007.
13. From the product of step 11: D-Xylulose 5-phosphate <=> D-Ribulose 5-phosphate. Reaction R01529 (PJ18_02220), as in step 4 of module M00007.
14. D-Ribulose 5-phosphate <=> D-Ribulose 1,5-bisphosphate. Reaction R01523. No gene is listed for this step.

## Pentose phosphate pathway (Pentose phosphate cycle) (module M00004, partly present)
1. beta-D-Glucose 6-phosphate <=> D-Glucono-1,5-lactone 6-phosphate. Reaction R02736 or R10907. No gene is listed for this step.
2. D-Glucono-1,5-lactone 6-phosphate <=> 6-Phospho-D-gluconate. Reaction R02035. No gene is listed for this step.
3. 6-Phospho-D-gluconate <=> D-Ribulose 5-phosphate. Reaction R01528 or R10221. No gene is listed for this step.
4. D-Ribulose 5-phosphate <=> D-Xylulose 5-phosphate. Reaction R01529 (PJ18_02220), as in step 4 of module M00007.
5. From the product of step 3: D-Ribulose 5-phosphate <=> D-Ribose 5-phosphate. Reaction R01056 (PJ18_04540), as in step 5 of module M00007.
6. D-Ribose 5-phosphate + D-Xylulose 5-phosphate <=> Sedoheptulose 7-phosphate + D-Glyceraldehyde 3-phosphate. Reaction R01641 (PJ18_08330), as in step 3 of module M00007.
7. Sedoheptulose 7-phosphate + D-Glyceraldehyde 3-phosphate <=> D-Erythrose 4-phosphate + D-Fructose 6-phosphate. Reaction R08575 (PJ18_01350), as in step 2 of module M00007.
8. D-Erythrose 4-phosphate + D-Xylulose 5-phosphate <=> D-Fructose 6-phosphate + D-Glyceraldehyde 3-phosphate. Reaction R01067 (PJ18_08330), as in step 1 of module M00007.
9. D-Fructose 6-phosphate <=> alpha-D-Glucose 6-phosphate. alpha-D-Glucose 6-phosphate <=> D-Fructose 6-phosphate (R13199, EC 5.3.1.9). Catalysed by glucose-6-phosphate isomerase: PJ18_07780.
10. alpha-D-Glucose 6-phosphate <=> beta-D-Glucose 6-phosphate (R02739, EC 5.3.1.9). Catalysed by glucose-6-phosphate isomerase: PJ18_07780.

## Further reactions
Acetyl-CoA <=> Malonyl-CoA. ATP + Acetyl-CoA + HCO3- <=> ADP + Orthophosphate + Malonyl-CoA (R00742, EC 6.4.1.2). Catalysed by acetyl-CoA carboxylase, biotin carboxylase subunit: PJ18_06650; acetyl-CoA carboxylase carboxyl transferase subunit alpha: PJ18_02190; acetyl-CoA carboxylase carboxyl transferase subunit beta: PJ18_00645; acetyl-CoA carboxylase biotin carboxyl carrier protein: PJ18_06655.
2-Hydroxymuconate <=> gamma-Oxalocrotonate (R03966, EC 5.3.2.6). Catalysed by 4-oxalocrotonate tautomerase: PJ18_01300, PJ18_06210.
2-Hydroxy-5-methyl-cis,cis-muconate <=> 2-Oxo-5-methyl-cis-muconate (R05389, EC 5.3.2.6). Catalysed by 4-oxalocrotonate tautomerase: PJ18_01300, PJ18_06210.
Oxaloacetate + Acetyl-CoA <=> Citrate. Citrate + CoA <=> Acetyl-CoA + H2O + Oxaloacetate (R00351, EC 2.3.3.1). Catalysed by citrate synthase: PJ18_08535.
Isocitrate <=> Oxalosuccinate. Isocitrate + NADP+ <=> Oxalosuccinate + NADPH + H+ (R01899, EC 1.1.1.42). Catalysed by isocitrate dehydrogenase: PJ18_02640.
Oxalosuccinate <=> 2-Oxoglutarate. Oxalosuccinate <=> 2-Oxoglutarate + CO2 (R00268, EC 1.1.1.42). Catalysed by isocitrate dehydrogenase: PJ18_02640.
2-Oxoglutarate <=> L-Glutamate. L-Glutamate + NADP+ + H2O <=> 2-Oxoglutarate + Ammonia + NADPH + H+ (R00248, EC 1.4.1.13). Catalysed by glutamate synthase (NADPH) large chain: PJ18_00035; glutamate synthase (NADPH) small chain: PJ18_00040.
L-Lysine <=> D-Lysine (R00460, EC 5.1.1.10). Catalysed by amino-acid racemase: PJ18_00435.
Glycine <=> L-Serine. 5,10-Methylenetetrahydrofolate + Glycine + H2O <=> Tetrahydrofolate + L-Serine (R00945, EC 2.1.2.1). Catalysed by glycine hydroxymethyltransferase: glyA (PJ18_01955).
2-Phospho-D-glycerate <=> Phosphoenolpyruvate. 2-Phospho-D-glycerate <=> Phosphoenolpyruvate + H2O (R00658, EC 4.2.1.11). Catalysed by enolase 1/2/3: eno (PJ18_08485).
Acetate <=> Acetyl-CoA. ATP + Acetate + CoA <=> AMP + Diphosphate + Acetyl-CoA (R00235, EC 6.2.1.1). Catalysed by acetyl-CoA synthetase: PJ18_07790.
10-Formyltetrahydrofolate <=> 5,10-Methenyltetrahydrofolate. 5,10-Methenyltetrahydrofolate + H2O <=> 10-Formyltetrahydrofolate + H+ (R01655, EC 3.5.4.9). Catalysed by methylenetetrahydrofolate dehydrogenase (NADP+) / methenyltetrahydrofolate cyclohydrolase: PJ18_04215.
5,10-Methenyltetrahydrofolate <=> 5,10-Methylenetetrahydrofolate. 5,10-Methylenetetrahydrofolate + NADP+ <=> 5,10-Methenyltetrahydrofolate + NADPH (R01220, EC 1.5.1.5). Catalysed by methylenetetrahydrofolate dehydrogenase (NADP+) / methenyltetrahydrofolate cyclohydrolase: PJ18_04215.
5,10-Methylenetetrahydrofolate <=> 5-Methyltetrahydrofolate. 5-Methyltetrahydrofolate + NAD+ <=> 5,10-Methylenetetrahydrofolate + NADH + H+ (R07168, EC 1.5.1.54). Catalysed by methylenetetrahydrofolate reductase (NADH): PJ18_05940.
(2R)-3-Sulfolactate <=> 3-Sulfopyruvate. (2R)-3-Sulfolactate + NAD+ <=> 3-Sulfopyruvate + NADH + H+ (R07136, EC 1.1.1.37). Catalysed by malate dehydrogenase: PJ18_02645.
L-Aspartate <=> 4-Phospho-L-aspartate. ATP + L-Aspartate <=> ADP + 4-Phospho-L-aspartate (R00480, EC 2.7.2.4). Catalysed by aspartate kinase: PJ18_02910.
4-Phospho-L-aspartate <=> L-Aspartate 4-semialdehyde. L-Aspartate 4-semialdehyde + Orthophosphate + NADP+ <=> 4-Phospho-L-aspartate + NADPH + H+ (R02291, EC 1.2.1.11). Catalysed by aspartate-semialdehyde dehydrogenase: PJ18_05065.
D-Altronate <=> 2-Dehydro-3-deoxy-D-gluconate. D-Altronate <=> 2-Dehydro-3-deoxy-D-gluconate + H2O (R01540, EC 4.2.1.7). Catalysed by altronate dehydratase small subunit: PJ18_02400; altronate dehydratase large subunit: PJ18_02405.
Oxaloacetate <=> Phosphoenolpyruvate. ATP + Oxaloacetate <=> ADP + Phosphoenolpyruvate + CO2 (R00341, EC 4.1.1.49). Catalysed by phosphoenolpyruvate carboxykinase (ATP): PJ18_04575.
(S)-Malate <=> Pyruvate + CO2. (S)-Malate + NADP+ <=> Pyruvate + CO2 + NADPH + H+ (R00216, EC 1.1.1.40). Catalysed by malate dehydrogenase (oxaloacetate-decarboxylating)(NADP+): PJ18_06635.
Sulfate <=> Adenylyl sulfate. ATP + Sulfate <=> Diphosphate + Adenylyl sulfate (R00529, EC 2.7.7.4). Catalysed by sulfate adenylyltransferase: PJ18_08130.
Thiosulfate <=> Tetrathionate. 2 Thiosulfate + 2 Ferricytochrome c <=> Tetrathionate + 2 Ferrocytochrome c (R00029, EC 1.8.2.2). Catalysed by thiosulfate dehydrogenase: PJ18_04295.
(Z)-But-2-ene-1,2,3-tricarboxylate <=> (2S,3R)-3-Hydroxybutane-1,2,3-tricarboxylate. (2S,3R)-3-Hydroxybutane-1,2,3-tricarboxylate <=> (Z)-But-2-ene-1,2,3-tricarboxylate + H2O (R04425, EC 4.2.1.99). Catalysed by aconitate hydratase 2 / 2-methylisocitrate dehydratase: PJ18_04115.
(S)-Malate <=> Oxaloacetate. (S)-Malate + Quinone <=> Oxaloacetate + Hydroquinone (R00361, EC 1.1.5.4). Catalysed by malate dehydrogenase (quinone): PJ18_01910.
Glycolaldehyde <=> Glycolate. Glycolaldehyde + NAD+ + H2O <=> Glycolate + NADH + H+ (R01333, EC 1.2.1.21). Catalysed by lactaldehyde dehydrogenase / glycolaldehyde dehydrogenase: PJ18_02435.
Glycolate <=> Glyoxylate. Glycolate + Oxygen <=> Glyoxylate + Hydrogen peroxide (R00475, EC 1.1.3.15). Catalysed by glycolate dehydrogenase FAD-linked subunit: PJ18_05995; glycolate dehydrogenase iron-sulfur subunit: PJ18_04900.
Glycolate <=> Glyoxylate. Glycolate + Acceptor <=> Glyoxylate + Reduced acceptor (R00476, EC 1.1.99.14). Catalysed by glycolate dehydrogenase FAD-linked subunit: PJ18_05995; glycolate dehydrogenase iron-sulfur subunit: PJ18_04900.
Pyruvate <=> Phosphoenolpyruvate. ATP + Pyruvate <=> ADP + Phosphoenolpyruvate (R00200, EC 2.7.1.40). Catalysed by pyruvate kinase: PJ18_01905.
L-Glutamate <=> L-Glutamine. 2 L-Glutamate + NADP+ <=> L-Glutamine + 2-Oxoglutarate + NADPH + H+ (R00114, EC 1.4.1.13). Catalysed by glutamate synthase (NADPH) large chain: PJ18_00035; glutamate synthase (NADPH) small chain: PJ18_00040.
L-Glutamate <=> L-Glutamyl-tRNA(Glu). tRNA(Glu) + L-Glutamate + ATP <=> L-Glutamyl-tRNA(Glu) + Diphosphate + AMP (R05578, EC 6.1.1.17). Catalysed by glutamyl-tRNA synthetase: PJ18_04165, PJ18_06640.
L-Glutamyl-tRNA(Glu) <=> (S)-4-Amino-5-oxopentanoate. L-Glutamyl-tRNA(Glu) + NADPH + H+ <=> (S)-4-Amino-5-oxopentanoate + tRNA(Glu) + NADP+ (R04109, EC 1.2.1.70). Catalysed by glutamyl-tRNA reductase: PJ18_02695.
(S)-4-Amino-5-oxopentanoate <=> 5-Aminolevulinate. 5-Aminolevulinate <=> (S)-4-Amino-5-oxopentanoate (R02272, EC 5.4.3.8). Catalysed by glutamate-1-semialdehyde 2,1-aminomutase: PJ18_04205.
5-Aminolevulinate <=> Porphobilinogen. 2 5-Aminolevulinate <=> Porphobilinogen + 2 H2O (R00036, EC 4.2.1.24). Catalysed by porphobilinogen synthase: PJ18_04920.
Porphobilinogen <=> Hydroxymethylbilane. 4 Porphobilinogen + H2O <=> Hydroxymethylbilane + 4 Ammonia (R00084, EC 2.5.1.61). Catalysed by hydroxymethylbilane synthase: hemC (PJ18_02710).
Hydroxymethylbilane <=> Uroporphyrinogen III. Hydroxymethylbilane <=> Uroporphyrinogen III + H2O (R03165, EC 4.2.1.75). Catalysed by uroporphyrinogen-III synthase: PJ18_05355.
3-Phospho-D-glycerate <=> 3-Phosphonooxypyruvate. 3-Phospho-D-glycerate + NAD+ <=> 3-Phosphonooxypyruvate + NADH + H+ (R01513, EC 1.1.1.95). Catalysed by D-3-phosphoglycerate dehydrogenase / 2-oxoglutarate reductase: PJ18_04375.
D-Ribose 5-phosphate <=> 5-Phospho-alpha-D-ribose 1-diphosphate. ATP + D-Ribose 5-phosphate <=> AMP + 5-Phospho-alpha-D-ribose 1-diphosphate (R01049, EC 2.7.6.1). Catalysed by ribose-phosphate pyrophosphokinase: PJ18_04505.
L-Serine <=> O-Acetyl-L-serine. L-Serine + Acetyl-CoA <=> O-Acetyl-L-serine + CoA (R00586, EC 2.3.1.30). Catalysed by serine O-acetyltransferase: PJ18_03760.
Hydrogen sulfide + O-Acetyl-L-serine <=> Acetate + L-Cysteine. O-Acetyl-L-serine + Hydrogen sulfide <=> L-Cysteine + Acetate (R00897, EC 2.5.1.47). Catalysed by cysteine synthase: PJ18_04475.
L-Serine <=> 5,10-Methylenetetrahydromethanopterin. L-Serine + 5,6,7,8-Tetrahydromethanopterin <=> 5,10-Methylenetetrahydromethanopterin + Glycine + H2O (R09099, EC 2.1.2.1). Catalysed by glycine hydroxymethyltransferase: glyA.
2-Phospho-D-glycerate <=> 3-Phospho-D-glycerate (R01518, EC 5.4.2.12). Catalysed by 2,3-bisphosphoglycerate-independent phosphoglycerate mutase: PJ18_02140.
alpha-D-Glucose 6-phosphate <=> beta-D-Fructose 6-phosphate (R02740, EC 5.3.1.9). Catalysed by glucose-6-phosphate isomerase: PJ18_07780.
4-Hydroxybenzoate <=> Phenol. 4-Hydroxybenzoate <=> Phenol + CO2 (R01238, EC 4.1.1.61). Catalysed by flavin prenyltransferase: PJ18_03785.
Formate <=> CO2. Formate + NAD+ <=> H+ + CO2 + NADH (R00519, EC 1.17.1.9). Catalysed by formate dehydrogenase major subunit: PJ18_07675, PJ18_07680; formate dehydrogenase iron-sulfur subunit: PJ18_07670; formate dehydrogenase subunit gamma: PJ18_07665.
D-Gluconic acid <=> 2-Keto-D-gluconic acid. D-Gluconic acid + FAD <=> 2-Keto-D-gluconic acid + FADH2 (R01741, EC 1.1.99.3). Catalysed by gluconate 2-dehydrogenase alpha chain: PJ18_02020; gluconate 2-dehydrogenase gamma chain: PJ18_02015.
L-Aspartate 4-semialdehyde <=> (2S,4S)-4-Hydroxy-2,3,4,5-tetrahydrodipicolinate. L-Aspartate 4-semialdehyde + Pyruvate <=> (2S,4S)-4-Hydroxy-2,3,4,5-tetrahydrodipicolinate + H2O (R10147, EC 4.3.3.7). Catalysed by 4-hydroxy-tetrahydrodipicolinate synthase: PJ18_03975.
5-Hydroxyisourate <=> 5-Hydroxy-2-oxo-4-ureido-2,5-dihydro-1H-imidazole-5-carboxylate. 5-Hydroxyisourate + H2O <=> 5-Hydroxy-2-oxo-4-ureido-2,5-dihydro-1H-imidazole-5-carboxylate (R06601, EC 3.5.2.17). Catalysed by 5-hydroxyisourate hydrolase: PJ18_03535.
Ammonia <=> L-Glutamine. ATP + L-Glutamate + Ammonia <=> ADP + Orthophosphate + L-Glutamine (R00253, EC 6.3.1.2). Catalysed by glutamine synthetase: PJ18_03455.
3'-Phosphoadenylyl sulfate <=> Adenylyl sulfate. 3'-Phosphoadenylyl sulfate + H2O <=> Adenylyl sulfate + Orthophosphate (R00508, EC 3.1.3.7). Catalysed by 3'(2'), 5'-bisphosphate nucleotidase: PJ18_08530.
D-Glucose 1-phosphate <=> UDP-glucose. UTP + D-Glucose 1-phosphate <=> Diphosphate + UDP-glucose (R00289, EC 2.7.7.9). Catalysed by UTP--glucose-1-phosphate uridylyltransferase: PJ18_07785.
O-Phospho-L-serine <=> L-Serine. O-Phospho-L-serine + H2O <=> L-Serine + Orthophosphate (R00582, EC 3.1.3.3). Catalysed by phosphoserine phosphatase: PJ18_01355.
Ethanol <=> Acetaldehyde. Ethanol + NADP+ <=> Acetaldehyde + NADPH + H+ (R00746, EC 1.1.1.2). Catalysed by alcohol dehydrogenase (NADP+): PJ18_07845.
D-Fructose 1-phosphate <=> Glycerone phosphate. D-Fructose 1-phosphate <=> Glycerone phosphate + D-Glyceraldehyde (R02568, EC 4.1.2.13). Catalysed by fructose-bisphosphate aldolase, class II: PJ18_02985.
D-Glucose 1-phosphate <=> alpha-D-Glucose 6-phosphate (R00959, EC 5.4.2.2). Catalysed by phosphomannomutase / phosphoglucomutase: PJ18_07190.
L-Homoserine <=> O-Phospho-L-homoserine. ATP + L-Homoserine <=> ADP + O-Phospho-L-homoserine (R01771, EC 2.7.1.39). Catalysed by homoserine kinase: PJ18_00680.
O-Phospho-L-homoserine <=> L-Threonine. O-Phospho-L-homoserine + H2O <=> L-Threonine + Orthophosphate (R01466, EC 4.2.3.1). Catalysed by threonine synthase: PJ18_04005.
L-Homoserine <=> L-Aspartate 4-semialdehyde. L-Homoserine + NAD+ <=> L-Aspartate 4-semialdehyde + NADH + H+ (R01773, EC 1.1.1.3). Catalysed by homoserine dehydrogenase: PJ18_01235.
L-Homoserine <=> L-Aspartate 4-semialdehyde. L-Homoserine + NADP+ <=> L-Aspartate 4-semialdehyde + NADPH + H+ (R01775, EC 1.1.1.3). Catalysed by homoserine dehydrogenase: PJ18_01235.
(S)-Lactaldehyde <=> (S)-Lactate. (S)-Lactaldehyde + NAD+ + H2O <=> (S)-Lactate + NADH + H+ (R01446, EC 1.2.1.22). Catalysed by lactaldehyde dehydrogenase / glycolaldehyde dehydrogenase: PJ18_02435.
(S)-Lactate <=> Pyruvate. (S)-Lactate + NAD+ <=> Pyruvate + NADH + H+ (R00703, EC 1.1.1.27). Catalysed by L-lactate dehydrogenase: PJ18_05765.
Trimethylamine N-oxide <=> Trimethylamine. Trimethylamine + 2 Ferricytochrome c + H2O <=> Trimethylamine N-oxide + 2 Ferrocytochrome c + 2 H+ (R02560, EC 1.7.2.3). Catalysed by trimethylamine-N-oxide reductase (cytochrome c): PJ18_01270.
N-Succinyl-LL-2,6-diaminoheptanedioate <=> LL-2,6-Diaminoheptanedioate. N-Succinyl-LL-2,6-diaminoheptanedioate + H2O <=> Succinate + LL-2,6-Diaminoheptanedioate (R02734, EC 3.5.1.18). Catalysed by succinyl-diaminopimelate desuccinylase: PJ18_05190.
LL-2,6-Diaminoheptanedioate <=> meso-2,6-Diaminoheptanedioate (R02735, EC 5.1.1.7). Catalysed by diaminopimelate epimerase: PJ18_07760.
meso-2,6-Diaminoheptanedioate <=> L-Lysine. meso-2,6-Diaminoheptanedioate <=> L-Lysine + CO2 (R00451, EC 4.1.1.20). Catalysed by diaminopimelate decarboxylase: PJ18_01505.
D-Allose 6-phosphate <=> D-Allulose 6-phosphate (R09030, EC 5.3.1.6). Catalysed by ribose 5-phosphate isomerase B: PJ18_04540.
O-Phospho-L-serine <=> 3-Phosphonooxypyruvate. O-Phospho-L-serine + 2-Oxoglutarate <=> 3-Phosphonooxypyruvate + L-Glutamate (R04173, EC 2.6.1.52). Catalysed by phosphoserine aminotransferase: PJ18_01565.
2,3,4,5-Tetrahydrodipicolinate <=> (2S,4S)-4-Hydroxy-2,3,4,5-tetrahydrodipicolinate. 2,3,4,5-Tetrahydrodipicolinate + NAD+ + H2O <=> (2S,4S)-4-Hydroxy-2,3,4,5-tetrahydrodipicolinate + NADH + H+ (R04198, EC 1.17.1.8). Catalysed by 4-hydroxy-tetrahydrodipicolinate reductase: PJ18_01000.
2,3,4,5-Tetrahydrodipicolinate <=> (2S,4S)-4-Hydroxy-2,3,4,5-tetrahydrodipicolinate. 2,3,4,5-Tetrahydrodipicolinate + NADP+ + H2O <=> (2S,4S)-4-Hydroxy-2,3,4,5-tetrahydrodipicolinate + NADPH + H+ (R04199, EC 1.17.1.8). Catalysed by 4-hydroxy-tetrahydrodipicolinate reductase: PJ18_01000.
2,3,4,5-Tetrahydrodipicolinate <=> N-Succinyl-2-L-amino-6-oxoheptanedioate. Succinyl-CoA + 2,3,4,5-Tetrahydrodipicolinate + H2O <=> CoA + N-Succinyl-2-L-amino-6-oxoheptanedioate (R04365, EC 2.3.1.117). Catalysed by 2,3,4,5-tetrahydropyridine-2,6-dicarboxylate N-succinyltransferase: PJ18_08110.
N-Succinyl-LL-2,6-diaminoheptanedioate <=> N-Succinyl-2-L-amino-6-oxoheptanedioate. N-Succinyl-LL-2,6-diaminoheptanedioate + 2-Oxoglutarate <=> N-Succinyl-2-L-amino-6-oxoheptanedioate + L-Glutamate (R04475, EC 2.6.1.17). Catalysed by acetylornithine/N-succinyldiaminopimelate aminotransferase: PJ18_00900.
Phenylacetonitrile <=> Phenylacetic acid. Phenylacetonitrile + 2 H2O <=> Phenylacetic acid + Ammonia (R07855, EC 3.5.5.1). Catalysed by nitrilase: PJ18_05230.
Benzonitrile <=> Benzoate. Benzonitrile + 2 H2O <=> Benzoate + Ammonia (R05591, EC 3.5.5.1). Catalysed by nitrilase: PJ18_05230.
2-Dehydro-3-deoxy-L-fuconate <=> (S)-Lactaldehyde. 2-Dehydro-3-deoxy-L-fuconate <=> Pyruvate + (S)-Lactaldehyde (R13181, EC 4.1.2.64). Catalysed by 2-dehydro-3-deoxy-L-fuconate aldolase: PJ18_02395.
beta-L-Fucopyranose <=> L-Fucono-1,5-lactone. beta-L-Fucopyranose + NADP+ <=> L-Fucono-1,5-lactone + NADPH + H+ (R13105, EC 1.1.1.435). Catalysed by L-fucose dehydrogenase: PJ18_02415.

## Modules complete in this genome
Pentose phosphate pathway, non-oxidative phase, fructose-6P => ribose-5P (M00007)
Dissimilatory nitrate reduction, nitrate => ammonia (M00530)
Phosphate acetyltransferase-acetate kinase pathway, acetyl-CoA => acetate (M00579)

## Related pathways
Glycolysis / Gluconeogenesis; Citrate cycle (TCA cycle); Pentose phosphate pathway; Fructose and mannose metabolism; Purine metabolism; Glycine, serine and threonine metabolism; Lysine biosynthesis; Tyrosine metabolism; Phenylalanine metabolism; Inositol phosphate metabolism; Pyruvate metabolism; Aminobenzoate degradation; Glyoxylate and dicarboxylate metabolism; Methane metabolism; Carbon fixation by Calvin cycle; Other carbon fixation pathways; Vitamin B6 metabolism; Nicotinate and nicotinamide metabolism; Nitrogen metabolism; Sulfur metabolism
